CP015225 (sDiegoMart/coralme): Transport, Outer Membrane
Organism: an organism or community that the file does not name
29 reactions and 13 genes.
The model file names no subsystems; reactions are grouped by the subsystem or pathway that their identifiers have in BiGG, VMH, KEGG or MetaCyc, so a group may be only a fragment of its pathway.

1. Protocatechuate outher membrane transport
   3,4-Dihydroxybenzoate [extracellular space] ⇌ 3,4-Dihydroxybenzoate [periplasm]
   Genes: G_PA14_03590

2. 3-methylbutanoic acid transport via diffusion (extracellular to periplasm)
   3-Methylbutanoic acid [extracellular space] ⇌ 3-Methylbutanoic acid [periplasm]

3. 3OXOADPt LPAREN ex RPAREN
   3-Oxoadipate [extracellular space] ⇌ 3-Oxoadipate [periplasm]

4. 4-Hydroxybenzoate transport (extracellular)
   4-Hydroxybenzoate [extracellular space] ⇌ 4-Hydroxybenzoate [periplasm]
   Genes: G_PA14_02980

5. Benzoate transport via diffusion (extracellular to periplasm)
   Benzoate [extracellular space] ⇌ Benzoate [periplasm]

6. CHOLS LPAREN ex RPAREN
   Choline sulfate [extracellular space] ⇌ Choline sulfate [periplasm]

7. Chloramphenicol transport via TolC system
   H+ [periplasm] + Chloramphenicol [periplasm] → H+ [cytosol] + Chloramphenicol [extracellular space]
   Genes: (G_PA14_05530 and G_PA14_05540 and G_PA14_05550) or (G_PA14_57880 and G_PA14_57870 and G_PA14_57850)

8. Ferric-dicitrate transport via ton system (extracellular)
   H+ [periplasm] + Fe(III)dicitrate [extracellular space] → H+ [cytosol] + Fe(III)dicitrate [periplasm]
   Genes: G_PA14_13430 or G_PA14_21730

9. 4-hydroxyphenylacetate transport via diffusion (extracellular to periplasm)
   4-Hydroxyphenylacetate [extracellular space] ⇌ 4-Hydroxyphenylacetate [periplasm]

10. Maltohexaose transport via diffusion (extracellular to periplasm) irreversible
   Maltohexaose [extracellular space] → Maltohexaose [periplasm]

11. Protoheme transport irreversible out via diffusion (periplasm to extracellular)
   Protoheme [periplasm] → Protoheme [extracellular space]

12. Toluene  outer membrane porin transport
   Toluene [extracellular space] ⇌ Toluene [periplasm]

13. Tetracycline transport via TolC system
   H+ [periplasm] + Tetracycline [periplasm] → H+ [cytosol] + Tetracycline [extracellular space]
   Genes: (G_PA14_05530 and G_PA14_05540 and G_PA14_05550) or (G_PA14_57880 and G_PA14_57870 and G_PA14_57850)

14. Vanillate transport via diffusion  extracellular to periplasm
   Vanillate [extracellular space] ⇌ Vanillate [periplasm]
   Genes: G_PA14_02980

15. R 3 Hydroxy acid transport diffusion C40  extracellular to periplasm
   (R)-3-Hydroxybutanoate [periplasm] ⇌ (R)-3-Hydroxybutanoate [extracellular space]

16. Minocycline transport via TolC system
   H+ [periplasm] + Minocycline [periplasm] → H+ [cytosol] + Minocycline [extracellular space]
   Genes: (G_PA14_05530 and G_PA14_05550 and G_PA14_05540) or (G_PA14_05530 and G_PA14_65750 and G_PA14_05540)

17. Doxorubicin transport via TolC system
   H+ [periplasm] + Doxorubicin [periplasm] → H+ [cytosol] + Doxorubicin [extracellular space]
   Genes: (G_PA14_05530 and G_PA14_05550 and G_PA14_05540) or (G_PA14_05530 and G_PA14_65750 and G_PA14_05540)

18. Fusidic acid transport via TolC system
   H+ [periplasm] + Fusidic acid [periplasm] → H+ [cytosol] + Fusidic acid [extracellular space]
   Genes: (G_PA14_05530 and G_PA14_65750 and G_PA14_05540) or (G_PA14_05530 and G_PA14_65750)

19. Diphosphate transporter  periplasm
   Diphosphate [extracellular space] ⇌ Diphosphate [periplasm]
   Genes: G_PA14_21620

20. Ketogluconate transport via diffusion  extracellular to periplasm
   2-Dehydro-D-gluconate [extracellular space] ⇌ 2-Dehydro-D-gluconate [periplasm]

21. Deoxyuridine transport via diffusion (extracellular to periplasm)
   Deoxyuridine [extracellular space] ⇌ Deoxyuridine [periplasm]

22. Deoxycytidine transport via diffusion (extracellular to periplasm)
   Deoxycytidine [extracellular space] ⇌ Deoxycytidine [periplasm]

23. Butanediol transporter  external
   R R 2 3 Butanediol [extracellular space] ⇌ R R 2 3 Butanediol [periplasm]

24. Oxalate:Formate antiporter (extracellular to periplasm)
   Oxalate [periplasm] → Oxalate [extracellular space]

25. Nitrogen transport
   Nitrogen [extracellular space] ⇌ Nitrogen [periplasm]

26. Rifampin transport via TolC system
   H+ [periplasm] + Rifampin [periplasm] → H+ [cytosol] + Rifampin [extracellular space]
   Genes: (G_PA14_05530 and G_PA14_65750 and G_PA14_05540) or (G_PA14_05530 and G_PA14_65750)

27. Rifampin transport via diffusion (extracellular to periplasm)
   Rifampin [extracellular space] ⇌ Rifampin [periplasm]
   Genes: G_PA_s0001

28. Novobiocin transport via TolC system
   H+ [periplasm] + Novobiocin [periplasm] → H+ [cytosol] + Novobiocin [extracellular space]
   Genes: G_PA14_05530 and G_PA14_05550 and G_PA14_05540

29. Novobiocin transport via diffusion (extracellular to periplasm)
   Novobiocin [extracellular space] ⇌ Novobiocin [periplasm]
   Genes: G_PA_s0001

Genes: G_PA14_03590, G_PA14_02980, G_PA14_05530, G_PA14_05540, G_PA14_05550, G_PA14_57880, G_PA14_57870, G_PA14_57850, G_PA14_13430, G_PA14_21730, G_PA14_65750, G_PA_s0001, G_PA14_21620